Phenylalanine metabolism in Homo sapiens
Subsystem of recon3d_qflux_pre190612 (kemplab/FBA-pipeline), a genome-scale metabolic model of Homo sapiens. It holds 50 reactions and 36 genes.

- 2-Oxoglutarate + L-Phenylalanine <-> L-Glutamate + Keto-Phenylpyruvate in the mitochondrion. Phenylalanine Transaminase, Mitochondrial (EC 2.6.1.58), encoded by (GOT2) or (TAT).
- Oxygen + 5,6,7,8-Tetrahydrobiopterin + L-Phenylalanine -> L-Tyrosine + 4A-Hydroxytetrahydrobiopterin in the cytosol. L-Phenylalanine, Tetrahydrobiopterin:Oxygen Oxidoreductase (4-Hydroxylating) (EC 1.14.16.1), encoded by PAH. PMID 10727395. SAB  unlumped form of PHETHPTOX according to PMID 10727395
- Oxygen + 5,6,7,8-Tetrahydrobiopterin + L-Tyrosine -> H2O + L-Dopa + 6,7-Dihydrobiopterin in the cytosol. L-Tyrosine, Tetrahydrobiopterin:Oxygen Oxidoreductase (3-Hydroxylating) (EC 1.14.16.2), encoded by TH.
- 2-Carboxy-2,3-Dihydro-5,6-Dihydroxyindole + L-Dopaquinone <-> L-Dopa + L-Dopachromate in the cytosol. HMR 6876, no gene assigned.
- Oxygen + 2 H+ + L-Tyrosine -> H2O + L-Dopa in the cytosol. L-Tyrosine:Oxygen Oxidoreductase (EC 1.14.18.1), encoded by TYR.
- H2O + Oxygen + L-Tyrosine -> Hydrogen Peroxide + Ammonium + 3-(4-Hydroxyphenyl)Pyruvate in the cytosol. L-Tyrosine:Oxygen Oxidoreductase (Deaminating) (EC 1.4.3.2), encoded by IL4I1.
- 3-(4-Hydroxyphenyl)Pyruvate -> 2-Hydroxy-3-(4-Hydroxyphenyl)Propenoate in the cytosol. 3- (4-Hydroxyphenyl)Pyruvate Keto-Enol-Isomerase (EC 5.3.2.1), encoded by MIF.
- H+ + NADH + 3-(4-Hydroxyphenyl)Pyruvate -> NAD+ + 3-(4-Hydroxyphenyl)Lactate in the cytosol. (R)-4-Hydroxyphenyllactate Dehydrogenase (EC 1.1.1.222, 1.1.1.237), no gene assigned.
- Oxygen + L-Tyrosine -> H2O + L-Dopaquinone in the cytosol. L-Tyrosine, L-Dopa:Oxygen Oxidoreductase (EC 1.14.18.1), encoded by TYR.
- H+ + L-Phenylalanine -> CO2 + 2-Phenylethanaminium in the cytosol. L-Phenylalanine Carboxy-Lyase (EC 4.1.1.28), encoded by DDC.
- H2O + Oxygen + 2-Phenylethanaminium -> Hydrogen Peroxide + Ammonium + Phenylacetaldehyde in the cytosol. Phenethylamine Oxidase (EC 1.4.3.6), encoded by (AOC1) or (AOC2) or (MAOA) or (MAOB). JLR- Kegg reaction R02613
- H2O + NAD+ + Phenylacetaldehyde -> 2 H+ + NADH + Phenylacetate in the cytosol. Phenylacetaldehyde:NAD+ Oxidoreductase Phenylalanine Metabolism Styrene Degradation (EC 1.2.1.5), encoded by (ALDH3A1) or (ALDH1A3) or (ALDH3B1) or (ALDH3B2).
- ATP + CoA + Phenylacetate -> AMP + Diphosphate + Phenylacetyl Coenzyme A in the cytosol. Phenylacetate Coenzyme A Ligase (EC 6.2.1.30), no gene assigned.
- L-Glutamine + Phenylacetyl Coenzyme A -> CoA + (2S)-4-Carbamoyl-2-(2-Phenylacetamido)Butanoate in the cytosol. Phenylacetyl Coenzyme A:L-Glutamine Alpha-N-Phenylacetyltransferase (EC 2.3.1.14), no gene assigned.
- Glycine + Phenylacetyl Coenzyme A -> CoA + Phenylacetylglycine in the cytosol. Glycine N-Acyltransferase (EC 2.3.1.13), encoded by GLYAT.
- H2O + NADP+ + Phenylacetaldehyde <-> 2 H+ + NADPH + Phenylacetate in the cytosol. Aldehyde:NADP+ Oxidoreductase Phenylalanine Metabolism (EC 1.2.1.5), encoded by (ALDH3A1) or (ALDH1A3) or (ALDH3B1) or (ALDH3B2).
- NAD+ + Phenyllactate <-> H+ + NADH + Keto-Phenylpyruvate in the cytosol. Formation of Phenyl-Lactate (EC 1.1.1.28), no gene assigned. L-3-Phenyllactic acid (or PLA) is a chiral aromatic compound involved in phenylalanine metabolism. It is likely produced from phenylpyruvate via the action of lactate dehydrogenase. The D-form of this organic acid is typically derived from bacterial sources while the L-form is almost certainly endogenous. Levels of phenyllactate are normally very low in blood or urine. High levels of PLA in the urine or blood are often indicative of phenylketonuria (PKU) and hyperphenylalaninemia (HPA).
- Oxygen + Keto-Phenylpyruvate -> CO2 + 2-Hydroxyphenylacetate in the cytosol. Phenylpyruvate:Oxygen Oxidoreductase (Hydroxylating, Decarboxylating) (EC 1.13.11.27), encoded by HPD.
- 2-Oxoglutarate + L-Phenylalanine <-> L-Glutamate + Keto-Phenylpyruvate in the cytosol. Phenylalanine Transaminase (EC 2.6.1.58), encoded by GOT1.
- Keto-Phenylpyruvate -> 2-Hydroxy-3-Phenylpropenoate in the cytosol. Phenylpyruvate Keto-Enol-Isomerase (EC 5.3.2.1), encoded by MIF.
- Oxygen + H+ + NADPH + 3-(3-Hydroxy-Phenyl)Propionate -> H2O + NADP+ + 3-(3-Hydroxy-Phenyl)Propionate Hydroxy Derivative in the cytosol. Hydroxylation of 3- (3-Hydroxyphenyl)Propionate (EC 3.1.1.4), no gene assigned. The findings demonstrate that most of the flavonoids studied become glucuronidated on absorption through the jejunum (and ileum), and this occurs after first being deglycosylated in the case of administered natural flavonoid glycosides [49]. The understanding of the biotransformation of flavonoids in the small intestine and the liver and that of their absorbed colonic metabolites is crucial for their bioactivity. The most common routes of metabolism are likely to be oxidation, reduction or hydrolysis, followed by conjugation reactions, or several competing pathways. Conjugation of hydroxyl gro
- Uridine-5'-Diphosphate-Glucuronate + 3-(3-Hydroxy-Phenyl)Propionate Hydroxy Derivative -> H+ + Uridine Diphosphate + 3-(3-Hydroxy-Phenyl)Propionate Hydroxy Derivative Glucuronide in the cytosol. Glucuronidation of 3- (3-Hydroxyphenyl)Propionate Hydroxy Derivative, no gene assigned. The findings demonstrate that most of the flavonoids studied become glucuronidated on absorption through the jejunum (and ileum), and this occurs after first being deglycosylated in the case of administered natural flavonoid glycosides [49]. The understanding of the biotransformation of flavonoids in the small intestine and the liver and that of their absorbed colonic metabolites is crucial for their bioactivity. The most common routes of metabolism are likely to be oxidation, reduction or hydrolysis, followed by conjugation reactions, or several competing pathways. Conjugation of hydroxyl gro
- CoA + ATP + Phenylacetate -> AMP + Diphosphate + Phenylacetyl Coenzyme A in the mitochondrion. Phenylacetate Coenzyme A Ligase, Mitochondrial, no gene assigned. No evidence found for such reaction, added for resolving deadend. Taken from the cytosolic version of the phenylacetate-CoA ligase reaction.
- Glycine + Phenylacetyl Coenzyme A <-> H+ + CoA + Phenylacetylglycine in the mitochondrion. Glycine-N-Acetyltransferase, encoded by GLYAT. AH: The glycine-N-acyltransferase protein (GLYAT, gene ID 10249) conjugates glycine with acyl-CoA substrates in the mitochondrial. The protein is thought to be important in the detoxification of endogenous and xenobiotic acyl-CoAs. Two transcript variants encoding different isoforms have been found for this gene (NCBI Gene). Phenylacetylglycine (PAG) is a common mammalian-microbial co-metabolite. Somewhat debated in human, appears to be confused with phenylacetylglutamine sometimes (HMDB).
- H2O + Oxygen + Metanephrine -> Hydrogen Peroxide + 3-Methoxy-4-Hydroxyphenylglycolaldehyde + Methylammonium in the cytosol. L-Metanephrine:Oxygen Oxidoreductase (Deaminating) (Flavin-Containing) (EC 1.4.3.4), encoded by (MAOA) or (MAOB).
- S-Adenosyl-L-Methionine + 3,4-Dihydroxymandelate <-> H+ + S-Adenosyl-L-Homocysteine + 3-Methoxy-4-Hydroxymandelate in the cytosol. Catechol O-Methyltransferase (EC 2.1.1.6), encoded by (COMT) or (LRTOMT).
- 3,4-Dihydroxyphenylethyleneglycol + S-Adenosyl-L-Methionine -> H+ + S-Adenosyl-L-Homocysteine + 3-Methoxy-4-Hydroxyphenylethyleneglycol in the cytosol. S-Adenosyl-L-Methionine:Catechol O-Methyltransferase (EC 2.1.1.6), encoded by (COMT) or (LRTOMT).
- ATP + CoA + Trans-4-Coumarate -> AMP + Diphosphate + P-Coumaroyl Coenzyme A in the cytosol. 4-Coumarate:Coa Ligase (AMP-Forming) (EC 6.2.1.12), no gene assigned.
- H2O + NAD+ + CoA + P-Coumaroyl Coenzyme A -> H+ + NADH + Acetyl Coenzyme A + 4-Hydroxybenzoyl Coenzyme A in the cytosol. HMR 6785 (EC 2.7.1.-), no gene assigned.
- H2O + 4-Hydroxybenzoyl Coenzyme A -> H+ + CoA + 4-Hydroxybenzoate in the cytosol. 4-Hydroxybenzoyl Coenzyme A Hydrolase (EC 3.1.2.23), no gene assigned.
- H2O + NAD+ + (4-Hydroxyphenyl)Acetaldehyde -> 2 H+ + NADH + 4-Hydroxyphenylacetate in the cytosol. Aldehyde Dehydrogenase [NAD (P)+] (EC 1.2.1.5), encoded by (ALDH3A1) or (ALDH1A3) or (ALDH3B1) or (ALDH3B2).
- S-Adenosyl-L-Methionine + N-Methyltyramine -> H+ + S-Adenosyl-L-Homocysteine + Hordenine in the cytosol. HMR_6802 (EC 2.1.1.-), no gene assigned.
- Hydrogen Peroxide [cytosol] + 2 H2O [endoplasmic reticulum] + Dopamine O-Quinone [cytosol] -> 2 H2O [cytosol] + H+ [cytosol] + H+ [endoplasmic reticulum] + Dopaminochrome [cytosol]. Peroxidase (EC 1.11.1.7, 1.11.1.8, 1.11.2.2), encoded by (LPO) or (MPO) or (TPO) or (EPX) or (PRDX6).
- 3'-Phosphoadenylyl Sulfate + 3,5-Diiodo-L-Thyronine -> H+ + Adenosine 3,5-Bismonophosphate + 3,5-Diiodo-L-Thyronine 4-O-Sulfate in the cytosol. HMR 6844 (EC 2.8.2.-), encoded by (SULT1B1) or (SULT1A3) or (SULT1C2).
- NADPH + 3,5-Diiodo-L-Thyronine <-> NADP+ + Iodide + 3-Monoiodo-L-Thyronine in the cytosol. Thyroxine 5'-Deiodinase (EC 1.97.1.10), encoded by (DIO1) or (DIO2).
- 3'-Phosphoadenylyl Sulfate + 3-Monoiodo-L-Thyronine -> H+ + Adenosine 3,5-Bismonophosphate + 3-Monoiodo-L-Thyronine 4-O-Sulfate in the cytosol. HMR 6850 (EC 2.8.2.-), encoded by (SULT1B1) or (SULT1A3) or (SULT1C2).
- NADP+ + Iodide + 3,3-Diiodo-L-Thyronine <-> NADPH + 3,3,5-Triiodo-L-Thyronine in the cytosol. Thyroxine 5'-Deiodinase (EC 1.97.1.10, 1.97.1.11), encoded by (DIO1) or (DIO2) or (DIO3).
- NADP+ + Iodide + 3,5-Diiodo-L-Thyronine <-> NADPH + 3,3,5-Triiodo-L-Thyronine in the cytosol. Thyroxine 5'-Deiodinase (EC 1.97.1.10), encoded by (DIO1) or (DIO2).
- NADP+ + Iodide + 3,3,5-Triiodo-L-Thyronine <-> NADPH + L-Thyroxine in the cytosol. L-Thyroxine Iodohydrolase (Reducing) (EC 1.97.1.10), encoded by (DIO1) or (DIO2).
- NADP+ + Iodide + 3,3-Diiodo-L-Thyronine <-> NADPH + 3,3',5'-Triiodothyronine in the cytosol. Thyroxine 5'-Deiodinase (EC 1.97.1.10), encoded by (DIO1) or (DIO2).
- 3'-Phosphoadenylyl Sulfate + 3,3',5'-Triiodothyronine -> H+ + Adenosine 3,5-Bismonophosphate + Triiodothyronine Sulfate in the cytosol. HMR 6838 (EC 2.8.2.-), encoded by (SULT1B1) or (SULT1A3) or (SULT1C2).
- H2O + Triiodothyronine Sulfate -> H+ + Sulfate + 3,3',5'-Triiodothyronine in the cytosol. Steryl-Sulfatase (EC 3.1.6.2), encoded by STS.
- NADPH + 3,5-Diiodo-L-Thyronine <-> NADP+ + 3-Monoiodo-L-Thyronine + Iodide in the endoplasmic reticulum. Thyroxine 5'-Deiodinase (EC 1.97.1.10), encoded by (DIO1) or (DIO2).
- NADP+ + 3,3-Diiodo-L-Thyronine + Iodide <-> NADPH + 3,3,5-Triiodo-L-Thyronine in the endoplasmic reticulum. Thyroxine 5'-Deiodinase (EC 1.97.1.10, 1.97.1.11), encoded by (DIO1) or (DIO2) or (DIO3).
- NADP+ + 3,5-Diiodo-L-Thyronine + Iodide <-> NADPH + 3,3,5-Triiodo-L-Thyronine in the endoplasmic reticulum. Thyroxine 5'-Deiodinase (EC 1.97.1.10), encoded by (DIO1) or (DIO2).
- NADP+ + 3,3,5-Triiodo-L-Thyronine + Iodide <-> NADPH + L-Thyroxine in the endoplasmic reticulum. Thyroxine 5'-Deiodinase (EC 1.97.1.10), encoded by (DIO1) or (DIO2).
- NADP+ + 3,3-Diiodo-L-Thyronine + Iodide <-> NADPH + 3,3',5'-Triiodothyronine in the endoplasmic reticulum. Thyroxine 5'-Deiodinase (EC 1.97.1.10), encoded by (DIO1) or (DIO2).
- Oxygen + L-Phenylalanine -> H2O + CO2 + 2-Phenylacetamide in the cytosol. L-Phenylalanine:Oxygen Oxidoreductase (Decarboxylating) (EC 1.11.1.7), encoded by (PXDNL) or (LPO) or (PXDN) or (EPX) or (PRDX6).
- H2O + 2-Phenylacetamide -> Ammonium + Phenylacetate in the cytosol. 2-Phenylacetamide Amidohydrolase (EC 3.5.1.4), encoded by FAAH2.
- Norepinephrine -> 5 H+ + Noradrenochrome in the cytosol. HMR_6822, no gene assigned.

Genes: AOC1, AOC2, MAOA, MAOB, GOT2, TAT, PAH, DDC, HPD, ALDH3A1, ALDH1A3, ALDH3B1, ALDH3B2, GLYAT, GOT1, MIF, TH, TYR, COMT, LRTOMT, IL4I1, LPO, MPO, TPO, EPX, PRDX6, DIO1, DIO2, DIO3, SULT1B1, SULT1A3, SULT1C2, STS, PXDNL, PXDN, FAAH2